# Inositol phosphate metabolism - Aeromonas veronii TH0426
KEGG pathway avo00562
Organism: Aeromonas veronii TH0426 (Prokaryotes > Bacteria > other Gammaproteobacteria > Aeromonas)
Projected from a reference pathway through KEGG orthologs, so not all of it need apply to this organism.
Class: Metabolism > Carbohydrate metabolism

Reactions:
  1D-myo-Inositol 3-phosphate => myo-Inositol. 1D-myo-Inositol 3-phosphate + H2O <=> myo-Inositol + Orthophosphate (R01187, EC 3.1.3.25). Catalysed by myo-inositol-1(or 4)-monophosphatase: AMS64_15010.
  Inositol 1-phosphate => myo-Inositol. Inositol 1-phosphate + H2O <=> myo-Inositol + Orthophosphate (R01185, EC 3.1.3.25). Catalysed by myo-inositol-1(or 4)-monophosphatase: AMS64_15010.
  3-Oxopropanoate => Acetyl-CoA. 3-Oxopropanoate + CoA + NAD+ <=> Acetyl-CoA + CO2 + NADH + H+ (R00705, EC 1.2.1.18, 1.2.1.27). Catalysed by malonate-semialdehyde dehydrogenase (acetylating) / methylmalonate-semialdehyde dehydrogenase: AMS64_22435.
  3-Oxopropanoate => Acetyl-CoA. 3-Oxopropanoate + CoA + NADP+ <=> Acetyl-CoA + CO2 + NADPH + H+ (R00706, EC 1.2.1.18). Catalysed by malonate-semialdehyde dehydrogenase (acetylating) / methylmalonate-semialdehyde dehydrogenase: AMS64_22435.
  Glycerone phosphate => D-Glyceraldehyde 3-phosphate. D-Glyceraldehyde 3-phosphate <=> Glycerone phosphate (R01015, EC 5.3.1.1). Catalysed by triosephosphate isomerase (TIM): AMS64_18800, AMS64_08870.
  myo-Inositol 4-phosphate => myo-Inositol. myo-Inositol 4-phosphate + H2O <=> myo-Inositol + Orthophosphate (R01186, EC 3.1.3.25). Catalysed by myo-inositol-1(or 4)-monophosphatase: AMS64_15010.
